Xylene degradation in Neisseria meningitidis serogroup B (strain alpha710)
Subsystem of Path2Models BMID000000142328, a genome-scale metabolic model of Neisseria meningitidis serogroup B (strain alpha710). It holds 1 reaction and 1 gene.
The model assigns no subsystems; reactions are grouped by the KEGG pathway of their KEGG reaction, so a group may be only a fragment of its pathway. Arrows are two-way because the pipeline did not curate directions.

1. 2-Hydroxy-5-methyl-cis,cis-muconate 2-Oxo-5-methyl-cis-muconate isomerase (MNXR30526_i), EC 5.3.2.-
   2-Hydroxy-5-methyl-cis,cis-muconate <=> 5-methyl-2-oxo-3-hexene-1,6-dioate  (intracellular)
   Genes: NMBB_1070
   KEGG R05389